Chlorocyclohexane and chlorobenzene degradation in Pseudomonas aeruginosa M18
Subsystem of Path2Models BMID000000142441, a genome-scale metabolic model of Pseudomonas aeruginosa M18. It holds 12 reactions and 5 genes.
The model assigns no subsystems; reactions are grouped by the KEGG pathway of their KEGG reaction, so a group may be only a fragment of its pathway. Arrows are two-way because the pipeline did not curate directions.

1. 4-carboxymethylenebut-2-en-4-olide lactonohydrolase, EC 3.1.1.45
   H2O + trans-dienelactone ⇌ H(+) + maleylacetate  (intracellular)
   Genes: PAM18_2291
   KEGG R06838

2. 4-Carboxymethylenebut-2-en-4-olide lactonohydrolase, EC 3.1.1.45
   H2O + 4-carboxylatomethylenebut-2-en-4-olide ⇌ H(+) + maleylacetate  (intracellular)
   Genes: PAM18_2291
   KEGG R03893

3. catechol:oxygen 1,2-oxidoreductase, EC 1.13.11.1
   2 H(+) + 2-chloro-cis,cis-muconate(2-) ⇌ 3-chlorocatechol + dioxygen  (intracellular)
   Genes: PAM18_2532
   KEGG R06839

4. catechol:oxygen 1,2-oxidoreductase, EC 1.13.11.1
   H(+) + 2,3,5-trichloro-cis,cis-muconate(2-) ⇌ dioxygen + 3,4,6-trichlorocatechol  (intracellular)
   Genes: PAM18_2532
   KEGG R06833

5. R04258, EC 1.13.11.1
   2 H(+) + 3-chloro-cis,cis-muconate(2-) ⇌ 4-chlorocatechol + dioxygen  (intracellular)
   Genes: PAM18_2532
   KEGG R04258

6. tetrachlorocatechol:oxygen 1,2-oxidoreductase, EC 1.13.11.1
   H(+) + tetrachloro-cis,cis-muconate(2-) ⇌ dioxygen + tetrachlorocatechol  (intracellular)
   Genes: PAM18_2532
   KEGG R09134

7. 4-carboxymethylenebut-2-en-4-olide lactonohydrolase, EC 3.1.1.45
   H2O + 2,5-dichloro-trans-dienelactone ⇌ H(+) + 2,5-dichloro-4-oxohex-2-enedioate(2-)  (intracellular)
   Genes: PAM18_2291
   KEGG R06835

8. R05511, EC 3.1.1.45
   H2O + cis-2-chloro-4-carboxylatomethylenebut-2-en-1,4-olide ⇌ H(+) + 2-chloromaleylacetate  (intracellular)
   Genes: PAM18_2291
   KEGG R05511

9. R05390, EC 5.5.1.1
   H(+) + 3-chloro-cis,cis-muconate(2-) ⇌ CO(2) + Cl(-) + protoanemonin  (intracellular)
   Genes: PAM18_2530
   KEGG R05390

10. Protoanemonin lactonohydrolase, EC 3.1.1.45
   H2O + protoanemonin ⇌ H(+) + cis-Acetylacrylate  (intracellular)
   Genes: PAM18_2291
   KEGG R05510

11. Chloroacetic acid halidohydrolase, EC 3.8.1.10, 3.8.1.2, 3.8.1.3, 3.8.1.9
   H(+) + glycolate + Cl(-) ⇌ chloroacetate + H2O  (intracellular)
   Genes: PAM18_2957 or PAM18_4227
   KEGG R05287

12. 2,3,5-trichlorodienelactone lactonohydrolase, EC 3.1.1.45
   H2O + 2,3,5-Trichlorodienelactone ⇌ H(+) + 2,3,5-trichloromaleylacetic acid  (intracellular)
   Genes: PAM18_2291
   KEGG R09136